EMBL GEMs Aphanizomenon flos aquae NIES 81: Purine and Pyrimidine Biosynthesis
Organism: Aphanizomenon flos aquae NIES 81
23 reactions and 25 genes.
The model file names no subsystems; reactions are grouped by the subsystem or pathway that their identifiers have in BiGG, VMH, KEGG or MetaCyc, so a group may be only a fragment of its pathway.

reaction | equation | compartment | EC | gene rule | PMID
Adenylosuccinate synthase | L-Aspartate + GTP + IMP → N6-(1,2-Dicarboxyethyl)-AMP + GDP + 2 H+ + Phosphate | cytosol | 6.3.4.4 | WP_027403163.1 | -
Adenylsuccinate lyase | N6-(1,2-Dicarboxyethyl)-AMP ⇌ AMP + Fumarate | cytosol | 4.3.2.2 | WP_027402662.1 | -
Adenylosuccinate lyase | (S)-2-[5-Amino-1-(5-phospho-D-ribosyl)imidazole-4-carboxamido]succinate ⇌ 5-Amino-1-(5-Phospho-D-ribosyl)imidazole-4-carboxamide + Fumarate | cytosol | 4.3.2.2 | WP_027402662.1 | -
Phosphoribosylaminoimidazolecarboxamide formyltransferase | 10-Formyltetrahydrofolate + 5-Amino-1-(5-Phospho-D-ribosyl)imidazole-4-carboxamide ⇌ 5-Formamido-1-(5-phospho-D-ribosyl)imidazole-4-carboxamide + 5,6,7,8-Tetrahydrofolate | cytosol | 2.1.2.3 | WP_027404902.1 | -
IMP cyclohydrolase | H2O + IMP ⇌ 5-Formamido-1-(5-phospho-D-ribosyl)imidazole-4-carboxamide | cytosol | 3.5.4.10 | WP_027404902.1 | -
Phosphoribosylglycinamide formyltransferase | 10-Formyltetrahydrofolate + N1-(5-Phospho-D-ribosyl)glycinamide ⇌ N2-Formyl-N1-(5-phospho-D-ribosyl)glycinamide + H+ + 5,6,7,8-Tetrahydrofolate | cytosol | 2.1.2.2 | WP_027402845.1 or WP_027403864.1 | -
Phosphoribosylformylglycinamidine synthase | ATP + N2-Formyl-N1-(5-phospho-D-ribosyl)glycinamide + L-Glutamine + H2O → ADP + 2-(Formamido)-N1-(5-phospho-D-ribosyl)acetamidine + L-Glutamate + H+ + Phosphate | cytosol | 6.3.5.3 | WP_027401954.1 or WP_080683873.1 | -
Phosphoribosylaminoimidazole synthase | ATP + 2-(Formamido)-N1-(5-phospho-D-ribosyl)acetamidine → ADP + 5-amino-1-(5-phospho-D-ribosyl)imidazole + 2 H+ + Phosphate | cytosol | 6.3.3.1 | WP_027402525.1 | -
Phosphoribosylaminoimidazole carboxylase | 5-amino-1-(5-phospho-D-ribosyl)imidazole + ATP + Bicarbonate → 5-phosphoribosyl-5-carboxyaminoimidazole + ADP + H+ + Phosphate | cytosol | 6.3.4.18 | WP_027401345.1 | -
Phosphoribosylaminoimidazole carboxylase (mutase rxn) | 5-amino-1-(5-phospho-D-ribosyl)imidazole-4-carboxylate ⇌ 5-phosphoribosyl-5-carboxyaminoimidazole | cytosol | 5.4.99.18 | WP_027401345.1 | -
Aspartate carbamoyltransferase | L-Aspartate + Carbamoyl phosphate → N-Carbamoyl-L-aspartate + H+ + Phosphate | cytosol | 2.1.3.2 | WP_027404870.1 | -
Dihydroorotase | (S)-Dihydroorotate + H2O ⇌ N-Carbamoyl-L-aspartate + H+ | cytosol | 3.5.2.3 | WP_027401128.1 or WP_027402527.1 | -
CTP synthase (glutamine) | ATP + L-Glutamine + H2O + UTP → ADP + CTP + L-Glutamate + 2 H+ + Phosphate | cytosol | 6.3.4.2 | WP_027401556.1 | -
Dihydoorotic acid dehydrogenase  irreversible | (S)-Dihydroorotate + O2 → Hydrogen peroxide + Orotate | cytosol | 1.3.99.11 | WP_027403563.1 | -
Orotate phosphoribosyltransferase | Orotidine 5'-phosphate + Diphosphate ⇌ Orotate + 5-Phospho-alpha-D-ribose 1-diphosphate | cytosol | 2.4.2.10 | WP_027403715.1 or WP_027404060.1 | -
Glutamine phosphoribosyldiphosphate amidotransferase | L-Glutamine + H2O + 5-Phospho-alpha-D-ribose 1-diphosphate → L-Glutamate + Diphosphate + 5-Phospho-beta-D-ribosylamine | cytosol | 2.4.2.14 | WP_027400740.1 | -
Phosphoribosylglycinamide synthase | ATP + Glycine + 5-Phospho-beta-D-ribosylamine ⇌ ADP + N1-(5-Phospho-D-ribosyl)glycinamide + H+ + Phosphate | cytosol | 6.3.4.13 | WP_027401521.1 | -
GAR transformylase-T | ATP + Formate + N1-(5-Phospho-D-ribosyl)glycinamide → ADP + N2-Formyl-N1-(5-phospho-D-ribosyl)glycinamide + H+ + Phosphate | cytosol | 2.1.2.- | WP_027403864.1 | -
IMP dehydrogenase | H2O + IMP + NAD+ → H+ + NADH + Xanthosine 5'-phosphate | cytosol | 1.1.1.205 | WP_027400695.1 or WP_027402121.1 or WP_027403319.1 or WP_027404529.1 | -
GMP synthase | ATP + Ammonium + Xanthosine 5'-phosphate → AMP + GMP + 2 H+ + Diphosphate | cytosol | 6.3.5.2 | WP_027404707.1 | -
GMP synthase | ATP + L-Glutamine + H2O + Xanthosine 5'-phosphate → AMP + L-Glutamate + GMP + 2 H+ + Diphosphate | cytosol | 6.3.5.2 | WP_027404707.1 | -
Orotidine-5'-phosphate decarboxylase | H+ + Orotidine 5'-phosphate → CO2 + UMP | cytosol | 4.1.1.23 | WP_027401280.1 or WP_027404060.1 | -
Phosphoribosylaminoimidazolesuccinocarboxamide synthase | 5-amino-1-(5-phospho-D-ribosyl)imidazole-4-carboxylate + L-Aspartate + ATP → (S)-2-[5-Amino-1-(5-phospho-D-ribosyl)imidazole-4-carboxamido]succinate + ADP + H+ + Phosphate | cytosol | 6.3.2.6 | WP_027404831.1 | -